One subsystem of AGORA 1.03 Lachnospiraceae bacterium sp. 5_1_63FAA, a genome-scale metabolic model of Lachnospiraceae bacterium sp. 5_1_63FAA: 166 reactions and 28 genes (part 2 of 2).

90. anteisopentadecanoyl-phosphatidylserine decarboxylase
   H+ + Phosphatidylserine (12-methyl-tetradecanoyl, anteiso-C15) -> CO2 + Phosphatidylethanolamine (12-methyl-tetradecanoyl, anteiso-C15)  (cytosol)
   Genes: 658089.3.peg.266

91. anteisoheptadecanoyl-glycerol-3-phosphate O-acyltransferase
   fa12coa,Anteiso-C17:0 CoA Anteisoheptadecanoyl-CoA + Glycerol 3-phosphate -> 1-anteisoheptadecanoyl-sn-glycerol 3-phosphate (14-methyl-hexadecanoyl, anteiso-C17) + CoA  (cytosol)
   Genes: 658089.3.peg.1720 and 658089.3.peg.1831

92. anteisoheptadecanoyl-1-acylglycerol-3-phosphate O-acyltransferase
   1-anteisoheptadecanoyl-sn-glycerol 3-phosphate (14-methyl-hexadecanoyl, anteiso-C17) + fa12coa,Anteiso-C17:0 CoA Anteisoheptadecanoyl-CoA -> CoA + 1,2-dianteisoheptadecanoyl-sn-glycerol 3-phosphate (14-methyl-hexadecanoyl, anteiso-C17)  (cytosol)
   Genes: 658089.3.peg.2515

93. anteisoheptadecanoyl-phosphatidate cytidylyltransferase
   CTP + H+ + 1,2-dianteisoheptadecanoyl-sn-glycerol 3-phosphate (14-methyl-hexadecanoyl, anteiso-C17) -> CDP-1,2-dianteisoheptadecanoylglycerol (14-methyl-hexadecanoyl, anteiso-C17) + Diphosphate  (cytosol)
   Genes: 658089.3.peg.2261

94. anteisoheptadecanoyl-CDPdiacylglycerolsn-glycerol-3-phosphate 3-phosphatidyltransferase
   CDP-1,2-dianteisoheptadecanoylglycerol (14-methyl-hexadecanoyl, anteiso-C17) + Glycerol 3-phosphate -> CMP + H+ + Phosphatidylglycerophosphate (14-methyl-hexadecanoyl, anteiso-C17)  (cytosol)
   Genes: 658089.3.peg.848

95. anteisoheptadecanoyl-Phosphatidylglycerophosphate phosphohydrolase
   H2O + Phosphatidylglycerophosphate (14-methyl-hexadecanoyl, anteiso-C17) -> Phosphatidylglycerol (14-methyl-hexadecanoyl, anteiso-C17) + phosphate  (cytosol)
   Genes: 658089.3.peg.1501

96. anteisoheptadecanoyl-CDPdiacylglycerol-serine O-phosphatidyltransferase
   CDP-1,2-dianteisoheptadecanoylglycerol (14-methyl-hexadecanoyl, anteiso-C17) + L-serine -> CMP + H+ + Phosphatidylserine (14-methyl-hexadecanoyl, anteiso-C17)  (cytosol)
   Genes: 658089.3.peg.267

97. anteisoheptadecanoyl-phosphatidylserine decarboxylase
   H+ + Phosphatidylserine (14-methyl-hexadecanoyl, anteiso-C17) -> CO2 + Phosphatidylethanolamine (14-methyl-hexadecanoyl, anteiso-C17)  (cytosol)
   Genes: 658089.3.peg.266

98. isotetradecanoyl-glycerol-3-phosphate O-acyltransferase
   Glycerol 3-phosphate + H+ + fa1coa,Iso-C14:0 CoA Isotetradecanoyl-CoA -> 1-isotetradecanoyl-sn-glycerol 3-phosphate (12-methyl-tridecanoyl, iso-C14) + CoA  (cytosol)
   Genes: 658089.3.peg.1720 and 658089.3.peg.1831

99. isotetradecanoyl-1-acylglycerol-3-phosphate O-acyltransferase
   1-isotetradecanoyl-sn-glycerol 3-phosphate (12-methyl-tridecanoyl, iso-C14) + fa1coa,Iso-C14:0 CoA Isotetradecanoyl-CoA -> CoA + H+ + 1,2-diisotetradecanoyl-sn-glycerol 3-phosphate (12-methyl-tridecanoyl, iso-C14)  (cytosol)
   Genes: 658089.3.peg.2515

100. isotetradecanoyl-phosphatidate cytidylyltransferase
   CTP + H+ + 1,2-diisotetradecanoyl-sn-glycerol 3-phosphate (12-methyl-tridecanoyl, iso-C14) -> CDP-1,2-diisotetradecanoylglycerol (12-methyl-tridecanoyl, iso-C14) + Diphosphate  (cytosol)
   Genes: 658089.3.peg.2261

101. isotetradecanoyl-CDPdiacylglycerolsn-glycerol-3-phosphate 3-phosphatidyltransferase
   CDP-1,2-diisotetradecanoylglycerol (12-methyl-tridecanoyl, iso-C14) + Glycerol 3-phosphate -> CMP + H+ + Phosphatidylglycerophosphate (12-methyltridecanoyl, iso-C14)  (cytosol)
   Genes: 658089.3.peg.848

102. isotetradecanoyl-Phosphatidylglycerophosphate phosphohydrolase
   H2O + Phosphatidylglycerophosphate (12-methyltridecanoyl, iso-C14) -> Phosphatidylglycerol (12-methyltridecanoyl, iso-C14) + phosphate  (cytosol)
   Genes: 658089.3.peg.1501

103. isotetradecanoyl-CDPdiacylglycerol-serine O-phosphatidyltransferase
   CDP-1,2-diisotetradecanoylglycerol (12-methyl-tridecanoyl, iso-C14) + L-serine -> CMP + H+ + Phosphatidylserine (12-methyl-tridecanoyl, iso-C14)  (cytosol)
   Genes: 658089.3.peg.267

104. isotetradecanoyl-phosphatidylserine decarboxylase
   H+ + Phosphatidylserine (12-methyl-tridecanoyl, iso-C14) -> CO2 + Phosphatidylethanolamine (12-methyl-tridecanoyl, iso-C14)  (cytosol)
   Genes: 658089.3.peg.266

105. isopentadecanoyl-glycerol-3-phosphate O-acyltransferase
   Glycerol 3-phosphate + H+ + fa3coa,Iso-C15:0 CoA Isopentadecanoyl-CoA -> 1-isopentadecanoyl-sn-glycerol 3-phosphate (13-methyl-tetradecanoyl, iso-C15) + CoA  (cytosol)
   Genes: 658089.3.peg.1720 and 658089.3.peg.1831

106. isopentadecanoyl-1-acylglycerol-3-phosphate O-acyltransferase
   1-isopentadecanoyl-sn-glycerol 3-phosphate (13-methyl-tetradecanoyl, iso-C15) + fa3coa,Iso-C15:0 CoA Isopentadecanoyl-CoA -> CoA + H+ + 1,2-diisopentadecanoyl-sn-glycerol 3-phosphate (13-methyl-tetradecanoyl, iso-C15)  (cytosol)
   Genes: 658089.3.peg.2515

107. isopentadecanoyl-phosphatidate cytidylyltransferase
   CTP + H+ + 1,2-diisopentadecanoyl-sn-glycerol 3-phosphate (13-methyl-tetradecanoyl, iso-C15) -> CDP-1,2-diisopentadecanoylglycerol (13-methyl-tetradecanoyl, iso-C15) + Diphosphate  (cytosol)
   Genes: 658089.3.peg.2261

108. isopentadecanoyl-CDPdiacylglycerolsn-glycerol-3-phosphate 3-phosphatidyltransferase
   CDP-1,2-diisopentadecanoylglycerol (13-methyl-tetradecanoyl, iso-C15) + Glycerol 3-phosphate -> CMP + H+ + Phosphatidylglycerophosphate (13-methyltetradecanoyl, iso-C15)  (cytosol)
   Genes: 658089.3.peg.848

109. isopentadecanoyl-Phosphatidylglycerophosphate phosphohydrolase
   H2O + Phosphatidylglycerophosphate (13-methyltetradecanoyl, iso-C15) -> Phosphatidylglycerol (13-methyltetradecanoyl, iso-C15) + phosphate  (cytosol)
   Genes: 658089.3.peg.1501

110. isopentadecanoyl-CDPdiacylglycerol-serine O-phosphatidyltransferase
   CDP-1,2-diisopentadecanoylglycerol (13-methyl-tetradecanoyl, iso-C15) + L-serine -> CMP + H+ + Phosphatidylserine (13-methyl-tetradecanoyl, iso-C15)  (cytosol)
   Genes: 658089.3.peg.267

111. isopentadecanoyl-phosphatidylserine decarboxylase
   H+ + Phosphatidylserine (13-methyl-tetradecanoyl, iso-C15) -> CO2 + Phosphatidylethanolamine (13-methyl-tetradecanoyl, iso-C15)  (cytosol)
   Genes: 658089.3.peg.266

112. isohexadecanoyl-glycerol-3-phosphate O-acyltransferase
   Glycerol 3-phosphate + H+ + fa6coa,Iso-C16:0 CoA Isohexadecanoyl-CoA -> 1-isohexadecanoyl-sn-glycerol 3-phosphate (14-methyl-pentadecanoyl, iso-C16) + CoA  (cytosol)
   Genes: 658089.3.peg.1720 and 658089.3.peg.1831

113. isohexadecanoyl-1-acylglycerol-3-phosphate O-acyltransferase
   1-isohexadecanoyl-sn-glycerol 3-phosphate (14-methyl-pentadecanoyl, iso-C16) + fa6coa,Iso-C16:0 CoA Isohexadecanoyl-CoA -> CoA + H+ + 1,2-diisohexadecanoyl-sn-glycerol 3-phosphate (14-methyl-pentadecanoyl, iso-C16)  (cytosol)
   Genes: 658089.3.peg.2515

114. isohexadecanoyl-phosphatidate cytidylyltransferase
   CTP + H+ + 1,2-diisohexadecanoyl-sn-glycerol 3-phosphate (14-methyl-pentadecanoyl, iso-C16) -> CDP-1,2-diisohexadecanoylglycerol (14-methyl-pentadecanoyl, iso-C16) + Diphosphate  (cytosol)
   Genes: 658089.3.peg.2261

115. isohexadecanoyl-CDPdiacylglycerolsn-glycerol-3-phosphate 3-phosphatidyltransferase
   CDP-1,2-diisohexadecanoylglycerol (14-methyl-pentadecanoyl, iso-C16) + Glycerol 3-phosphate -> CMP + H+ + Phosphatidylglycerophosphate (14-methylpentadecanoyl, iso-C16)  (cytosol)
   Genes: 658089.3.peg.848

116. isohexadecanoyl-Phosphatidylglycerophosphate phosphohydrolase
   H2O + Phosphatidylglycerophosphate (14-methylpentadecanoyl, iso-C16) -> Phosphatidylglycerol (14-methylpentadecanoyl, iso-C16) + phosphate  (cytosol)
   Genes: 658089.3.peg.1501

117. isohexadecanoyl-CDPdiacylglycerol-serine O-phosphatidyltransferase
   CDP-1,2-diisohexadecanoylglycerol (14-methyl-pentadecanoyl, iso-C16) + L-serine -> CMP + H+ + Phosphatidylserine (14-methyl-pentadecanoyl, iso-C16)  (cytosol)
   Genes: 658089.3.peg.267

118. isohexadecanoyl-phosphatidylserine decarboxylase
   H+ + Phosphatidylserine (14-methyl-pentadecanoyl, iso-C16) -> CO2 + Phosphatidylethanolamine (14-methyl-pentadecanoyl, iso-C16)  (cytosol)
   Genes: 658089.3.peg.266

119. isoheptadecanoyl-glycerol-3-phosphate O-acyltransferase
   Glycerol 3-phosphate + fa11coa, Iso-C17:0 CoA Isoheptadecanoyl-CoA -> 1-isoheptadecanoyl-sn-glycerol 3-phosphate (15-methyl-hexadecanoyl, iso-C17) + CoA  (cytosol)
   Genes: 658089.3.peg.1720 and 658089.3.peg.1831

120. isoheptadecanoyl-1-acylglycerol-3-phosphate O-acyltransferase
   1-isoheptadecanoyl-sn-glycerol 3-phosphate (15-methyl-hexadecanoyl, iso-C17) + fa11coa, Iso-C17:0 CoA Isoheptadecanoyl-CoA -> CoA + 1,2-diisoheptadecanoyl-sn-glycerol 3-phosphate (15-methyl-hexadecanoyl, iso-C17)  (cytosol)
   Genes: 658089.3.peg.2515

121. isoheptadecanoyl-phosphatidate cytidylyltransferase
   CTP + H+ + 1,2-diisoheptadecanoyl-sn-glycerol 3-phosphate (15-methyl-hexadecanoyl, iso-C17) -> CDP-1,2-diisoheptadecanoylglycerol (15-methyl-hexadecanoyl, iso-C17) + Diphosphate  (cytosol)
   Genes: 658089.3.peg.2261

122. isoheptadecanoyl-CDPdiacylglycerolsn-glycerol-3-phosphate 3-phosphatidyltransferase
   CDP-1,2-diisoheptadecanoylglycerol (15-methyl-hexadecanoyl, iso-C17) + Glycerol 3-phosphate -> CMP + H+ + Phosphatidylglycerophosphate (15-methyl-hexadecanoyl, iso-C17)  (cytosol)
   Genes: 658089.3.peg.848

123. isoheptadecanoyl-Phosphatidylglycerophosphate phosphohydrolase
   H2O + Phosphatidylglycerophosphate (15-methyl-hexadecanoyl, iso-C17) -> Phosphatidylglycerol (15-methyl-hexadecanoyl, iso-C17) + phosphate  (cytosol)
   Genes: 658089.3.peg.1501

124. isoheptadecanoyl-CDPdiacylglycerol-serine O-phosphatidyltransferase
   CDP-1,2-diisoheptadecanoylglycerol (15-methyl-hexadecanoyl, iso-C17) + L-serine -> CMP + H+ + Phosphatidylserine (15-methyl-hexadecanoyl, iso-C17)  (cytosol)
   Genes: 658089.3.peg.267

125. isoheptadecanoyl-phosphatidylserine decarboxylase
   H+ + Phosphatidylserine (15-methyl-hexadecanoyl, iso-C17) -> CO2 + Phosphatidylethanolamine (15-methyl-hexadecanoyl, iso-C17)  (cytosol)
   Genes: 658089.3.peg.266

126. glycerol-3-phosphate cytidylyltransferase, EC 2.7.7.39
   CTP + Glycerol 3-phosphate + H+ -> CDPglycerol + Diphosphate  (cytosol)
   Genes: 658089.3.peg.2046

127. Phosphatidylserine syntase (n-C14:0)
   CDP-1,2-ditetradecanoylglycerol + L-serine -> CMP + H+ + phosphatidylserine (ditetradecanoyl, n-C14:0)  (cytosol)
   Genes: 658089.3.peg.267

128. Phosphatidylserine decarboxylase (n-C14:0)
   H+ + phosphatidylserine (ditetradecanoyl, n-C14:0) -> CO2 + phosphatidylethanolamine (ditetradecanoyl, n-C14:0)  (cytosol)
   Genes: 658089.3.peg.266

129. Glycerophosphodiester Phosphodiesterase (Glycerophosphocholine), EC 3.1.4.2, 3.1.4.46
   sn-Glycero-3-phosphocholine + H2O -> Choline + Glycerol 3-phosphate + H+  (cytosol)
   Genes: 658089.3.peg.2493 or 658089.3.peg.529

130. Lysophospholipase L1 (2-acylglycerophosphoethanolamine, n-C12:0)
   1-Acyl-sn-glycero-3-phosphoethanolamine (n-C12:0) + H2O -> laurate + sn-Glycero-3-phosphoethanolamine + H+  (cytosol)
   Genes: 658089.3.peg.1648 or 658089.3.peg.1776

131. Glycerophosphodiester phosphodiesterase (Glycerophosphoethanolamine), EC 3.1.4.2, 3.1.4.46
   sn-Glycero-3-phosphoethanolamine + H2O -> Ethanolamine + Glycerol 3-phosphate + H+  (cytosol)
   Genes: 658089.3.peg.2493 or 658089.3.peg.529

132. Lysophospholipase L1 (2-acylglycerophosphoethanolamine, n-C14:0)
   1-Acyl-sn-glycero-3-phosphoethanolamine (n-C14:0) + H2O -> sn-Glycero-3-phosphoethanolamine + H+ + tetradecanoate (n-C14:0)  (cytosol)
   Genes: 658089.3.peg.1648 or 658089.3.peg.1776

133. Lysophospholipase L1 (2-acylglycerophosphoethanolamine, n-C14:1)
   1-Acyl-sn-glycero-3-phosphoethanolamine (n-C14:1) + H2O -> sn-Glycero-3-phosphoethanolamine + H+ + tetradecenoate (n-C14:1)  (cytosol)
   Genes: 658089.3.peg.1648 or 658089.3.peg.1776

134. Lysophospholipase L1 (2-acylglycerophosphoethanolamine, n-C16:0)
   1-Acyl-sn-glycero-3-phosphoethanolamine (n-C16:0) + H2O -> sn-Glycero-3-phosphoethanolamine + H+ + Hexadecanoate (n-C16:0)  (cytosol)
   Genes: 658089.3.peg.1648 or 658089.3.peg.1776

135. Lysophospholipase L1 (2-acylglycerophosphoethanolamine, n-C16:1)
   1-Acyl-sn-glycero-3-phosphoethanolamine (n-C16:1) + H2O -> sn-Glycero-3-phosphoethanolamine + H+ + Hexadecenoate (n-C16:1)  (cytosol)
   Genes: 658089.3.peg.1648 or 658089.3.peg.1776

136. Lysophospholipase L1 (2-acylglycerophosphoethanolamine, n-C18:0)
   1-Acyl-sn-glycero-3-phosphoethanolamine (n-C18:0) + H2O -> sn-Glycero-3-phosphoethanolamine + H+ + octadecanoate (n-C18:0)  (cytosol)
   Genes: 658089.3.peg.1648 or 658089.3.peg.1776

137. Lysophospholipase L1 (2-acylglycerophosphoethanolamine, n-C18:1)
   1-Acyl-sn-glycero-3-phosphoethanolamine (n-C18:1) + H2O -> sn-Glycero-3-phosphoethanolamine + H+ + octadecenoate (n-C18:1)  (cytosol)
   Genes: 658089.3.peg.1648 or 658089.3.peg.1776

138. Lysophospholipase L1 (2-acylglycerophosphoglycerol, n-C12:0)
   1-Acyl-sn-glycero-3-phosphoglycerol (n-C12:0) + H2O -> laurate + Glycerophosphoglycerol + H+  (cytosol)
   Genes: 658089.3.peg.1648 or 658089.3.peg.1776

139. Glycerophosphodiester phosphodiesterase (Glycerophosphoglycerol), EC 3.1.4.46
   Glycerophosphoglycerol + H2O -> Glycerol 3-phosphate + Glycerol + H+  (cytosol)
   Genes: 658089.3.peg.2493 or 658089.3.peg.529

140. Lysophospholipase L1 (2-acylglycerophosphoglycerol, n-C14:0)
   1-Acyl-sn-glycero-3-phosphoglycerol (n-C14:0) + H2O -> Glycerophosphoglycerol + H+ + tetradecanoate (n-C14:0)  (cytosol)
   Genes: 658089.3.peg.1648 or 658089.3.peg.1776

141. Lysophospholipase L1 (2-acylglycerophosphoglycerol, n-C14:1)
   1-Acyl-sn-glycero-3-phosphoglycerol (n-C14:1) + H2O -> Glycerophosphoglycerol + H+ + tetradecenoate (n-C14:1)  (cytosol)
   Genes: 658089.3.peg.1648 or 658089.3.peg.1776

142. Lysophospholipase L1 (2-acylglycerophosphoglycerol, n-C16:0)
   1-Acyl-sn-glycero-3-phosphoglycerol (n-C16:0) + H2O -> Glycerophosphoglycerol + H+ + Hexadecanoate (n-C16:0)  (cytosol)
   Genes: 658089.3.peg.1648 or 658089.3.peg.1776

143. Lysophospholipase L1 (2-acylglycerophosphoglycerol, n-C16:1)
   1-Acyl-sn-glycero-3-phosphoglycerol (n-C16:1) + H2O -> Glycerophosphoglycerol + H+ + Hexadecenoate (n-C16:1)  (cytosol)
   Genes: 658089.3.peg.1648 or 658089.3.peg.1776

144. Lysophospholipase L1 (2-acylglycerophosphoglycerol, n-C18:0)
   1-Acyl-sn-glycero-3-phosphoglycerol (n-C18:0) + H2O -> Glycerophosphoglycerol + H+ + octadecanoate (n-C18:0)  (cytosol)
   Genes: 658089.3.peg.1648 or 658089.3.peg.1776

145. Lysophospholipase L1 (2-acylglycerophosphoglycerol, n-C18:1)
   1-Acyl-sn-glycero-3-phosphoglycerol (n-C18:1) + H2O -> Glycerophosphoglycerol + H+ + octadecenoate (n-C18:1)  (cytosol)
   Genes: 658089.3.peg.1648 or 658089.3.peg.1776

146. Lysophospholipase L2 (2-acylglycerophosphotidate, n-C12:0), EC 3.1.1.5
   2-dodecanoyl-sn-glycerol 3-phosphate + H2O -> laurate + Glycerol 3-phosphate + 2 H+  (cytosol)
   Genes: 658089.3.peg.1648 or 658089.3.peg.1776

147. Lysophospholipase L2 (2-acylglycerophosphotidate, n-C14:0), EC 3.1.1.5
   2-tetradecanoyl-sn-glycerol 3-phosphate + H2O -> Glycerol 3-phosphate + 2 H+ + tetradecanoate (n-C14:0)  (cytosol)
   Genes: 658089.3.peg.1648 or 658089.3.peg.1776

148. Lysophospholipase L2 (2-acylglycerophosphotidate, n-C14:1), EC 3.1.1.5
   2-tetradec-7-enoyl-sn-glycerol 3-phosphate + H2O -> Glycerol 3-phosphate + 2 H+ + tetradecenoate (n-C14:1)  (cytosol)
   Genes: 658089.3.peg.1648 or 658089.3.peg.1776

149. Lysophospholipase L2 (2-acylglycerophosphotidate, n-C16:0), EC 3.1.1.5
   2-hexadecanoyl-sn-glycerol 3-phosphate + H2O -> Glycerol 3-phosphate + 2 H+ + Hexadecanoate (n-C16:0)  (cytosol)
   Genes: 658089.3.peg.1648 or 658089.3.peg.1776

150. Lysophospholipase L2 (2-acylglycerophosphotidate, n-C16:1)
   2-hexadec-9-enoyl-sn-glycerol 3-phosphate + H2O -> Glycerol 3-phosphate + 2 H+ + Hexadecenoate (n-C16:1)  (cytosol)
   Genes: 658089.3.peg.1648 or 658089.3.peg.1776

151. Lysophospholipase L2 (2-acylglycerophosphotidate, n-C18:0), EC 3.1.1.5
   2-octadecanoyl-sn-glycerol 3-phosphate + H2O -> Glycerol 3-phosphate + 2 H+ + octadecanoate (n-C18:0)  (cytosol)
   Genes: 658089.3.peg.1648 or 658089.3.peg.1776

152. Lysophospholipase L2 (2-acylglycerophosphotidate, n-C18:1)
   2-octadec-11-enoyl-sn-glycerol 3-phosphate + H2O -> Glycerol 3-phosphate + 2 H+ + octadecenoate (n-C18:1)  (cytosol)
   Genes: 658089.3.peg.1648 or 658089.3.peg.1776

153. Lysophospholipase L2 (2-acylglycerophosphoethanolamine, n-C12:0)
   2-Acyl-sn-glycero-3-phosphoethanolamine (n-C12:0) + H2O -> laurate + sn-Glycero-3-phosphoethanolamine + H+  (cytosol)
   Genes: 658089.3.peg.1648 or 658089.3.peg.1776

154. Lysophospholipase L2 (2-acylglycerophosphoethanolamine, n-C14:0)
   2-Acyl-sn-glycero-3-phosphoethanolamine (n-C14:0) + H2O -> sn-Glycero-3-phosphoethanolamine + H+ + tetradecanoate (n-C14:0)  (cytosol)
   Genes: 658089.3.peg.1648 or 658089.3.peg.1776

155. Lysophospholipase L2 (2-acylglycerophosphoethanolamine, n-C14:1)
   2-Acyl-sn-glycero-3-phosphoethanolamine (n-C14:1) + H2O -> sn-Glycero-3-phosphoethanolamine + H+ + tetradecenoate (n-C14:1)  (cytosol)
   Genes: 658089.3.peg.1648 or 658089.3.peg.1776

156. Lysophospholipase L2 (2-acylglycerophosphoethanolamine, n-C16:0), EC 3.1.1.5
   2-Acyl-sn-glycero-3-phosphoethanolamine (n-C16:0) + H2O -> sn-Glycero-3-phosphoethanolamine + H+ + Hexadecanoate (n-C16:0)  (cytosol)
   Genes: 658089.3.peg.1648 or 658089.3.peg.1776

157. Lysophospholipase L2 (2-acylglycerophosphoethanolamine, n-C16:1)
   2-Acyl-sn-glycero-3-phosphoethanolamine (n-C16:1) + H2O -> sn-Glycero-3-phosphoethanolamine + H+ + Hexadecenoate (n-C16:1)  (cytosol)
   Genes: 658089.3.peg.1648 or 658089.3.peg.1776

158. Lysophospholipase L2 (2-acylglycerophosphoethanolamine, n-C18:0), EC 3.1.1.5
   2-Acyl-sn-glycero-3-phosphoethanolamine (n-C18:0) + H2O -> sn-Glycero-3-phosphoethanolamine + H+ + octadecanoate (n-C18:0)  (cytosol)
   Genes: 658089.3.peg.1648 or 658089.3.peg.1776

159. Lysophospholipase L2 (2-acylglycerophosphoethanolamine, n-C18:1)
   2-Acyl-sn-glycero-3-phosphoethanolamine (n-C18:1) + H2O -> sn-Glycero-3-phosphoethanolamine + H+ + octadecenoate (n-C18:1)  (cytosol)
   Genes: 658089.3.peg.1648 or 658089.3.peg.1776

160. Lysophospholipase L2 (2-acylglycerophosphoglycerol, n-C12:0)
   2-Acyl-sn-glycero-3-phosphoglycerol (n-C12:0) + H2O -> laurate + Glycerophosphoglycerol + H+  (cytosol)
   Genes: 658089.3.peg.1648 or 658089.3.peg.1776

161. Lysophospholipase L2 (2-acylglycerophosphoglycerol, n-C14:0)
   2-Acyl-sn-glycero-3-phosphoglycerol (n-C14:0) + H2O -> Glycerophosphoglycerol + H+ + tetradecanoate (n-C14:0)  (cytosol)
   Genes: 658089.3.peg.1648 or 658089.3.peg.1776

162. Lysophospholipase L2 (2-acylglycerophosphoglycerol, n-C14:1)
   2-Acyl-sn-glycero-3-phosphoglycerol (n-C14:1) + H2O -> Glycerophosphoglycerol + H+ + tetradecenoate (n-C14:1)  (cytosol)
   Genes: 658089.3.peg.1648 or 658089.3.peg.1776

163. Lysophospholipase L2 (2-acylglycerophosphoglycerol, n-C16:0)
   2-Acyl-sn-glycero-3-phosphoglycerol (n-C16:0) + H2O -> Glycerophosphoglycerol + H+ + Hexadecanoate (n-C16:0)  (cytosol)
   Genes: 658089.3.peg.1648 or 658089.3.peg.1776

164. Lysophospholipase L2 (2-acylglycerophosphoglycerol, n-C16:1)
   2-Acyl-sn-glycero-3-phosphoglycerol (n-C16:1) + H2O -> Glycerophosphoglycerol + H+ + Hexadecenoate (n-C16:1)  (cytosol)
   Genes: 658089.3.peg.1648 or 658089.3.peg.1776

165. Lysophospholipase L2 (2-acylglycerophosphoglycerol, n-C18:0)
   2-Acyl-sn-glycero-3-phosphoglycerol (n-C18:0) + H2O -> Glycerophosphoglycerol + H+ + octadecanoate (n-C18:0)  (cytosol)
   Genes: 658089.3.peg.1648 or 658089.3.peg.1776

166. Lysophospholipase L2 (2-acylglycerophosphoglycerol, n-C18:1)
   2-Acyl-sn-glycero-3-phosphoglycerol (n-C18:1) + H2O -> Glycerophosphoglycerol + H+ + octadecenoate (n-C18:1)  (cytosol)
   Genes: 658089.3.peg.1648 or 658089.3.peg.1776

Subsystem: Glycerophospholipid metabolism